Biosynthesis of secondary metabolites - Rhizobium oryzihabitans (part 1 of 2)
KEGG pathway roy01110
Organism: Rhizobium oryzihabitans (Prokaryotes > Bacteria > Alphaproteobacteria > Rhizobium)
Projected from a reference pathway through KEGG orthologs, so not all of it need apply to this organism.
Class: Pathway map

Valine/isoleucine biosynthesis, pyruvate => valine / 2-oxobutanoate => isoleucine (module M00019, complete in this genome):
(1) Pyruvate <=> (S)-2-Acetolactate. (S)-2-Acetolactate + CO2 <=> 2 Pyruvate (R00226, EC 2.2.1.6). Catalysed by acetolactate synthase I/II/III large subunit: G3A56_15305, G3A56_15720; acetolactate synthase I/III small subunit: ilvN (G3A56_15725).
(2) (S)-2-Acetolactate <=> 3-Hydroxy-3-methyl-2-oxobutanoic acid (R05071, EC 1.1.1.86). Catalysed by ketol-acid reductoisomerase: ilvC (G3A56_15815).
(3) 3-Hydroxy-3-methyl-2-oxobutanoic acid <=> (R)-2,3-Dihydroxy-3-methylbutanoate. (R)-2,3-Dihydroxy-3-methylbutanoate + NADP+ <=> 3-Hydroxy-3-methyl-2-oxobutanoic acid + NADPH + H+ (R04440, EC 1.1.1.86). Catalysed by ketol-acid reductoisomerase: ilvC.
- Alternative to steps 2-3: (S)-2-Acetolactate => (R)-2,3-Dihydroxy-3-methylbutanoate. (R)-2,3-Dihydroxy-3-methylbutanoate + NADP+ <=> (S)-2-Acetolactate + NADPH + H+ (R04439, EC 1.1.1.86). Catalysed by ketol-acid reductoisomerase: ilvC.
(4) (R)-2,3-Dihydroxy-3-methylbutanoate <=> 3-Methyl-2-oxobutanoic acid. (R)-2,3-Dihydroxy-3-methylbutanoate <=> 3-Methyl-2-oxobutanoic acid + H2O (R04441, EC 4.2.1.9). Catalysed by dihydroxy-acid dehydratase: ilvD (G3A56_00545).
(5) 3-Methyl-2-oxobutanoic acid <=> L-Valine. L-Valine + 2-Oxoglutarate <=> 3-Methyl-2-oxobutanoic acid + L-Glutamate (R01214, EC 2.6.1.42). Catalysed by branched-chain amino acid aminotransferase: G3A56_06460.
(6) New starting compound: 2-Oxobutanoate <=> (S)-2-Aceto-2-hydroxybutanoate. Pyruvate + 2-Oxobutanoate <=> (S)-2-Aceto-2-hydroxybutanoate + CO2 (R08648, EC 2.2.1.6). Catalysed by acetolactate synthase I/II/III large subunit: G3A56_15305, G3A56_15720; acetolactate synthase I/III small subunit: ilvN.
(7) (S)-2-Aceto-2-hydroxybutanoate <=> (R)-3-Hydroxy-3-methyl-2-oxopentanoate (R05069, EC 1.1.1.86). Catalysed by ketol-acid reductoisomerase: ilvC.
(8) (R)-3-Hydroxy-3-methyl-2-oxopentanoate <=> (R)-2,3-Dihydroxy-3-methylpentanoate. (R)-2,3-Dihydroxy-3-methylpentanoate + NADP+ <=> (R)-3-Hydroxy-3-methyl-2-oxopentanoate + NADPH + H+ (R05068, EC 1.1.1.86). Catalysed by ketol-acid reductoisomerase: ilvC.
(9) (R)-2,3-Dihydroxy-3-methylpentanoate <=> (S)-3-Methyl-2-oxopentanoic acid. (R)-2,3-Dihydroxy-3-methylpentanoate <=> (S)-3-Methyl-2-oxopentanoic acid + H2O (R05070, EC 4.2.1.9). Catalysed by dihydroxy-acid dehydratase: ilvD.
(10) (S)-3-Methyl-2-oxopentanoic acid <=> L-Isoleucine. L-Isoleucine + 2-Oxoglutarate <=> (S)-3-Methyl-2-oxopentanoic acid + L-Glutamate (R02199, EC 2.6.1.42). Catalysed by branched-chain amino acid aminotransferase: G3A56_06460.

Shikimate pathway, phosphoenolpyruvate + erythrose-4P => chorismate (module M00022, complete in this genome):
(1) Phosphoenolpyruvate + D-Erythrose 4-phosphate <=> 2-Dehydro-3-deoxy-D-arabino-heptonate 7-phosphate. Phosphoenolpyruvate + D-Erythrose 4-phosphate + H2O <=> 2-Dehydro-3-deoxy-D-arabino-heptonate 7-phosphate + Orthophosphate (R01826, EC 2.5.1.54). Catalysed by 3-deoxy-7-phosphoheptulonate synthase: G3A56_03085.
(2) 2-Dehydro-3-deoxy-D-arabino-heptonate 7-phosphate <=> 3-Dehydroquinate. 2-Dehydro-3-deoxy-D-arabino-heptonate 7-phosphate <=> 3-Dehydroquinate + Orthophosphate (R03083, EC 4.2.3.4). Catalysed by 3-dehydroquinate synthase: G3A56_19910.
(3) 3-Dehydroquinate <=> 3-Dehydroshikimate. 3-Dehydroquinate <=> 3-Dehydroshikimate + H2O (R03084, EC 4.2.1.10). Catalysed by 3-dehydroquinate dehydratase II: aroQ (G3A56_04250), aroQ (G3A56_24500).
(4) 3-Dehydroshikimate <=> Shikimate. Shikimate + NADP+ <=> 3-Dehydroshikimate + NADPH + H+ (R02413, EC 1.1.1.25). Catalysed by shikimate dehydrogenase: G3A56_11605.
(5) Shikimate <=> Shikimate 3-phosphate. ATP + Shikimate <=> ADP + Shikimate 3-phosphate (R02412, EC 2.7.1.71). Catalysed by shikimate kinase: G3A56_19915.
(6) Shikimate 3-phosphate <=> 5-O-(1-Carboxyvinyl)-3-phosphoshikimate. Phosphoenolpyruvate + Shikimate 3-phosphate <=> Orthophosphate + 5-O-(1-Carboxyvinyl)-3-phosphoshikimate (R03460, EC 2.5.1.19). Catalysed by 3-phosphoshikimate 1-carboxyvinyltransferase: G3A56_07910.
(7) 5-O-(1-Carboxyvinyl)-3-phosphoshikimate <=> Chorismate. 5-O-(1-Carboxyvinyl)-3-phosphoshikimate <=> Chorismate + Orthophosphate (R01714, EC 4.2.3.5). Catalysed by chorismate synthase: aroC (G3A56_07055).

Tryptophan biosynthesis, chorismate => tryptophan (module M00023, complete in this genome):
(1) Chorismate <=> Anthranilate. Chorismate + Ammonia <=> Anthranilate + Pyruvate + H2O (R00985, EC 4.1.3.27). Catalysed by anthranilate synthase: G3A56_14485. Alternatively: Chorismate + L-Glutamine <=> Anthranilate + Pyruvate + L-Glutamate (R00986, EC 4.1.3.27). Catalysed by anthranilate synthase: G3A56_14485.
(2) Anthranilate <=> N-(5-Phospho-D-ribosyl)anthranilate. N-(5-Phospho-D-ribosyl)anthranilate + Diphosphate <=> Anthranilate + 5-Phospho-alpha-D-ribose 1-diphosphate (R01073, EC 2.4.2.18). Catalysed by anthranilate phosphoribosyltransferase: trpD (G3A56_02720).
(3) N-(5-Phospho-D-ribosyl)anthranilate <=> 1-(2-Carboxyphenylamino)-1-deoxy-D-ribulose 5-phosphate (R03509, EC 5.3.1.24). Catalysed by phosphoribosylanthranilate isomerase: G3A56_11535.
(4) 1-(2-Carboxyphenylamino)-1-deoxy-D-ribulose 5-phosphate <=> Indoleglycerol phosphate. 1-(2-Carboxyphenylamino)-1-deoxy-D-ribulose 5-phosphate <=> Indoleglycerol phosphate + CO2 + H2O (R03508, EC 4.1.1.48). Catalysed by indole-3-glycerol phosphate synthase: trpC (G3A56_02715).
(5) Indoleglycerol phosphate <=> L-Tryptophan. L-Serine + Indoleglycerol phosphate <=> L-Tryptophan + D-Glyceraldehyde 3-phosphate + H2O (R02722, EC 4.2.1.20). Catalysed by tryptophan synthase alpha chain: G3A56_11525; tryptophan synthase beta chain: trpB (G3A56_11530).

Glyoxylate cycle (module M00012, complete in this genome):
(1) Acetyl-CoA + Oxaloacetate <=> Citrate. Citrate + CoA <=> Acetyl-CoA + H2O + Oxaloacetate (R00351, EC 2.3.3.1). Catalysed by citrate synthase: gltA (G3A56_03980).
(2) Citrate <=> cis-Aconitate. Citrate <=> cis-Aconitate + H2O (R01325, EC 4.2.1.3). Catalysed by aconitate hydratase 2 / 2-methylisocitrate dehydratase: G3A56_23410; aconitate hydratase A / 2-methylisocitrate dehydratase: acnA (G3A56_12345).
(3) cis-Aconitate <=> Isocitrate. Isocitrate <=> cis-Aconitate + H2O (R01900, EC 4.2.1.3). Catalysed by aconitate hydratase 2 / 2-methylisocitrate dehydratase: G3A56_23410; aconitate hydratase A / 2-methylisocitrate dehydratase: acnA.
(4) Isocitrate <=> Glyoxylate. Isocitrate <=> Succinate + Glyoxylate (R00479, EC 4.1.3.1). Catalysed by isocitrate/methylisocitrate lyase: aceA (G3A56_08050).
(5) Acetyl-CoA + Glyoxylate <=> (S)-Malate. (S)-Malate + CoA <=> Acetyl-CoA + H2O + Glyoxylate (R00472, EC 2.3.3.9). Catalysed by malate synthase: G3A56_11380.
(6) (S)-Malate <=> Oxaloacetate. (S)-Malate + NAD+ <=> Oxaloacetate + NADH + H+ (R00342, EC 1.1.1.37). Catalysed by malate dehydrogenase: mdh (G3A56_12580).

Threonine biosynthesis, aspartate => homoserine => threonine (module M00018, complete in this genome):
(1) L-Aspartate <=> 4-Phospho-L-aspartate. ATP + L-Aspartate <=> ADP + 4-Phospho-L-aspartate (R00480, EC 2.7.2.4). Catalysed by aspartate kinase: G3A56_23035.
(2) 4-Phospho-L-aspartate <=> L-Aspartate 4-semialdehyde. L-Aspartate 4-semialdehyde + Orthophosphate + NADP+ <=> 4-Phospho-L-aspartate + NADPH + H+ (R02291, EC 1.2.1.11). Catalysed by aspartate-semialdehyde dehydrogenase: G3A56_13500.
(3) L-Aspartate 4-semialdehyde <=> L-Homoserine. L-Homoserine + NAD+ <=> L-Aspartate 4-semialdehyde + NADH + H+ (R01773, EC 1.1.1.3). Catalysed by homoserine dehydrogenase: G3A56_03185. Alternatively: L-Homoserine + NADP+ <=> L-Aspartate 4-semialdehyde + NADPH + H+ (R01775, EC 1.1.1.3). Catalysed by homoserine dehydrogenase: G3A56_03185.
(4) L-Homoserine <=> O-Phospho-L-homoserine. ATP + L-Homoserine <=> ADP + O-Phospho-L-homoserine (R01771, EC 2.7.1.39). Catalysed by homoserine kinase type II: G3A56_06940.
(5) O-Phospho-L-homoserine <=> L-Threonine. O-Phospho-L-homoserine + H2O <=> L-Threonine + Orthophosphate (R01466, EC 4.2.3.1). Catalysed by threonine synthase: G3A56_06885.

Cysteine biosynthesis, serine => cysteine (module M00021, complete in this genome):
(1) L-Serine <=> O-Acetyl-L-serine. L-Serine + Acetyl-CoA <=> O-Acetyl-L-serine + CoA (R00586, EC 2.3.1.30). Catalysed by serine O-acetyltransferase: cysE (G3A56_03250), G3A56_03275.
(2) O-Acetyl-L-serine + Hydrogen sulfide <=> L-Cysteine. O-Acetyl-L-serine + Hydrogen sulfide <=> L-Cysteine + Acetate (R00897, EC 2.5.1.47). Catalysed by cysteine synthase: cysK (G3A56_09900).

Histidine biosynthesis, PRPP => histidine (module M00026, partly present):
(1) 5-Phospho-alpha-D-ribose 1-diphosphate <=> 1-(5-Phospho-D-ribosyl)-ATP. 1-(5-Phospho-D-ribosyl)-ATP + Diphosphate <=> ATP + 5-Phospho-alpha-D-ribose 1-diphosphate (R01071, EC 2.4.2.17). Catalysed by ATP phosphoribosyltransferase: G3A56_07695; ATP phosphoribosyltransferase regulatory subunit: G3A56_07700.
(2) 1-(5-Phospho-D-ribosyl)-ATP <=> Phosphoribosyl-AMP. 1-(5-Phospho-D-ribosyl)-ATP + H2O <=> Phosphoribosyl-AMP + Diphosphate (R04035, EC 3.6.1.31). Catalysed by phosphoribosyl-ATP pyrophosphohydrolase: G3A56_11425.
(3) Phosphoribosyl-AMP <=> 5-(5-Phospho-D-ribosylaminoformimino)-1-(5-phosphoribosyl)-imidazole-4-carboxamide. Phosphoribosyl-AMP + H2O <=> 5-(5-Phospho-D-ribosylaminoformimino)-1-(5-phosphoribosyl)-imidazole-4-carboxamide (R04037, EC 3.5.4.19). Catalysed by phosphoribosyl-AMP cyclohydrolase: hisI (G3A56_01340).
(4) 5-(5-Phospho-D-ribosylaminoformimino)-1-(5-phosphoribosyl)-imidazole-4-carboxamide <=> N-(5'-Phospho-D-1'-ribulosylformimino)-5-amino-1-(5''-phospho-D-ribosyl)-4-imidazolecarboxamide (R04640, EC 5.3.1.16). Catalysed by phosphoribosylformimino-5-aminoimidazole carboxamide ribotide isomerase: hisA (G3A56_11415).
(5) N-(5'-Phospho-D-1'-ribulosylformimino)-5-amino-1-(5''-phospho-D-ribosyl)-4-imidazolecarboxamide <=> D-erythro-1-(Imidazol-4-yl)glycerol 3-phosphate. N-(5'-Phospho-D-1'-ribulosylformimino)-5-amino-1-(5''-phospho-D-ribosyl)-4-imidazolecarboxamide + L-Glutamine <=> D-erythro-1-(Imidazol-4-yl)glycerol 3-phosphate + 1-(5'-Phosphoribosyl)-5-amino-4-imidazolecarboxamide + L-Glutamate (R04558, EC 4.3.2.10). Catalysed by imidazole glycerol-phosphate synthase subunit HisF: hisF (G3A56_11420); imidazole glycerol-phosphate synthase subunit HisH: hisH (G3A56_11410).
(6) D-erythro-1-(Imidazol-4-yl)glycerol 3-phosphate <=> 3-(Imidazol-4-yl)-2-oxopropyl phosphate. D-erythro-1-(Imidazol-4-yl)glycerol 3-phosphate <=> 3-(Imidazol-4-yl)-2-oxopropyl phosphate + H2O (R03457, EC 4.2.1.19). Catalysed by imidazoleglycerol-phosphate dehydratase: hisB (G3A56_11400).
(7) 3-(Imidazol-4-yl)-2-oxopropyl phosphate <=> L-Histidinol phosphate. L-Histidinol phosphate + 2-Oxoglutarate <=> 3-(Imidazol-4-yl)-2-oxopropyl phosphate + L-Glutamate (R03243, EC 2.6.1.9). Catalysed by histidinol-phosphate aminotransferase: G3A56_05755, G3A56_19845.
(8) L-Histidinol phosphate <=> L-Histidinol. Reaction R03013. No gene is listed for this step.
(9) L-Histidinol <=> L-Histidinal. L-Histidinol + NAD+ <=> L-Histidinal + NADH + H+ (R03012, EC 1.1.1.23). Catalysed by histidinol dehydrogenase: hisD (G3A56_08390).
(10) L-Histidinal <=> L-Histidine. L-Histidinal + H2O + NAD+ <=> L-Histidine + NADH + H+ (R01163, EC 1.1.1.23). Catalysed by histidinol dehydrogenase: hisD.

Lysine biosynthesis, DAP aminotransferase pathway, aspartate => lysine (module M00527, partly present):
(1) L-Aspartate <=> 4-Phospho-L-aspartate. Reaction R00480 (G3A56_23035), as in step 1 of module M00018.
(2) 4-Phospho-L-aspartate <=> L-Aspartate 4-semialdehyde. Reaction R02291 (G3A56_13500), as in step 2 of module M00018.
(3) L-Aspartate 4-semialdehyde <=> (2S,4S)-4-Hydroxy-2,3,4,5-tetrahydrodipicolinate. L-Aspartate 4-semialdehyde + Pyruvate <=> (2S,4S)-4-Hydroxy-2,3,4,5-tetrahydrodipicolinate + H2O (R10147, EC 4.3.3.7). Catalysed by 4-hydroxy-tetrahydrodipicolinate synthase: G3A56_05710, G3A56_06325, G3A56_13065, G3A56_13440, G3A56_21000, G3A56_23550.
(4) (2S,4S)-4-Hydroxy-2,3,4,5-tetrahydrodipicolinate <=> 2,3,4,5-Tetrahydrodipicolinate. 2,3,4,5-Tetrahydrodipicolinate + NAD+ + H2O <=> (2S,4S)-4-Hydroxy-2,3,4,5-tetrahydrodipicolinate + NADH + H+ (R04198, EC 1.17.1.8). Catalysed by 4-hydroxy-tetrahydrodipicolinate reductase: G3A56_10585. Alternatively: 2,3,4,5-Tetrahydrodipicolinate + NADP+ + H2O <=> (2S,4S)-4-Hydroxy-2,3,4,5-tetrahydrodipicolinate + NADPH + H+ (R04199, EC 1.17.1.8). Catalysed by 4-hydroxy-tetrahydrodipicolinate reductase: G3A56_10585.
(5) 2,3,4,5-Tetrahydrodipicolinate <=> LL-2,6-Diaminoheptanedioate. Reaction R07613. No gene is listed for this step.
(6) LL-2,6-Diaminoheptanedioate <=> meso-2,6-Diaminoheptanedioate (R02735, EC 5.1.1.7). Catalysed by diaminopimelate epimerase: G3A56_12290.
(7) meso-2,6-Diaminoheptanedioate <=> L-Lysine. meso-2,6-Diaminoheptanedioate <=> L-Lysine + CO2 (R00451, EC 4.1.1.20). Catalysed by diaminopimelate decarboxylase: G3A56_02770, lysA (G3A56_19785).

Heme biosynthesis, plants and bacteria, glutamate => heme (module M00121, partly present):
(1) L-Glutamate <=> L-Glutamyl-tRNA(Glu). tRNA(Glu) + L-Glutamate + ATP <=> L-Glutamyl-tRNA(Glu) + Diphosphate + AMP (R05578, EC 6.1.1.17). Catalysed by glutamyl-tRNA synthetase: G3A56_24215.
(2) L-Glutamyl-tRNA(Glu) <=> (S)-4-Amino-5-oxopentanoate. Reaction R04109. No gene is listed for this step.
(3) (S)-4-Amino-5-oxopentanoate <=> 5-Aminolevulinate. Reaction R02272. No gene is listed for this step.
(4) 5-Aminolevulinate <=> Porphobilinogen. 2 5-Aminolevulinate <=> Porphobilinogen + 2 H2O (R00036, EC 4.2.1.24). Catalysed by porphobilinogen synthase: hemB (G3A56_05010).
(5) Porphobilinogen <=> Hydroxymethylbilane. 4 Porphobilinogen + H2O <=> Hydroxymethylbilane + 4 Ammonia (R00084, EC 2.5.1.61). Catalysed by hydroxymethylbilane synthase: hemC (G3A56_12515).
(6) Hydroxymethylbilane <=> Uroporphyrinogen III. Hydroxymethylbilane <=> Uroporphyrinogen III + H2O (R03165, EC 4.2.1.75). Catalysed by uroporphyrinogen-III synthase: G3A56_12510.
(7) Uroporphyrinogen III <=> Coproporphyrinogen III. Uroporphyrinogen III <=> Coproporphyrinogen III + 4 CO2 (R03197, EC 4.1.1.37). Catalysed by uroporphyrinogen decarboxylase: G3A56_11620.
(8) Coproporphyrinogen III <=> Protoporphyrinogen IX. Coproporphyrinogen III + Oxygen <=> Protoporphyrinogen IX + 2 CO2 + 2 H2O (R03220, EC 1.3.3.3). Catalysed by coproporphyrinogen III oxidase: hemF (G3A56_14720).
(9) Protoporphyrinogen IX => Protoporphyrin. Protoporphyrinogen IX + 3 Acceptor <=> Protoporphyrin + 3 Reduced acceptor (R12605, EC 1.3.99.-). Catalysed by protoporphyrinogen IX oxidase: hemJ (G3A56_11625).
(10) Protoporphyrin <=> Heme. Protoporphyrin + Fe2+ <=> Heme + 2 H+ (R00310, EC 4.98.1.1). Catalysed by protoporphyrin/coproporphyrin ferrochelatase: G3A56_20820.

Riboflavin biosynthesis, plants and bacteria, GTP => riboflavin/FMN/FAD (module M00125, partly present):
(1) GTP <=> 2,5-Diamino-6-(5-phospho-D-ribosylamino)pyrimidin-4(3H)-one. GTP + 4 H2O <=> Formate + 2,5-Diamino-6-(5-phospho-D-ribosylamino)pyrimidin-4(3H)-one + 2 Orthophosphate (R00425, EC 3.5.4.25). Catalysed by 3,4-dihydroxy 2-butanone 4-phosphate synthase / GTP cyclohydrolase II: ribB (G3A56_07060).
(2) 2,5-Diamino-6-(5-phospho-D-ribosylamino)pyrimidin-4(3H)-one <=> 5-Amino-6-(5'-phosphoribosylamino)uracil. Reaction R03459. No gene is listed for this step.
(3) 5-Amino-6-(5'-phosphoribosylamino)uracil <=> 5-Amino-6-(5'-phospho-D-ribitylamino)uracil. Reaction R03458. No gene is listed for this step.
(4) 5-Amino-6-(5'-phospho-D-ribitylamino)uracil <=> 5-Amino-6-(1-D-ribitylamino)uracil. Reaction R07280. No gene is listed for this step.
(5) New starting compound: D-Ribulose 5-phosphate <=> L-3,4-Dihydroxybutan-2-one 4-phosphate. D-Ribulose 5-phosphate <=> L-3,4-Dihydroxybutan-2-one 4-phosphate + Formate (R07281, EC 4.1.99.12). Catalysed by 3,4-dihydroxy 2-butanone 4-phosphate synthase: ribB (G3A56_00600); 3,4-dihydroxy 2-butanone 4-phosphate synthase / GTP cyclohydrolase II: ribB.
(6) 5-Amino-6-(1-D-ribitylamino)uracil + L-3,4-Dihydroxybutan-2-one 4-phosphate <=> 6,7-Dimethyl-8-(D-ribityl)lumazine. 5-Amino-6-(1-D-ribitylamino)uracil + L-3,4-Dihydroxybutan-2-one 4-phosphate <=> 6,7-Dimethyl-8-(D-ribityl)lumazine + 2 H2O + Orthophosphate (R04457, EC 2.5.1.78). Catalysed by 6,7-dimethyl-8-ribityllumazine synthase: G3A56_04965.
(7) 6,7-Dimethyl-8-(D-ribityl)lumazine <=> Riboflavin. 2 6,7-Dimethyl-8-(D-ribityl)lumazine <=> Riboflavin + 5-Amino-6-(1-D-ribitylamino)uracil (R00066, EC 2.5.1.9). Catalysed by riboflavin synthase: G3A56_04975.
(8) Riboflavin <=> FMN. ATP + Riboflavin <=> ADP + FMN (R00549, EC 2.7.1.26). Catalysed by riboflavin kinase / FMN adenylyltransferase: G3A56_07665.
(9) FMN <=> FAD. ATP + FMN <=> Diphosphate + FAD (R00161, EC 2.7.7.2). Catalysed by riboflavin kinase / FMN adenylyltransferase: G3A56_07665.

C5 isoprenoid biosynthesis, non-mevalonate pathway (module M00096, partly present):
(1) D-Glyceraldehyde 3-phosphate + Pyruvate <=> 1-Deoxy-D-xylulose 5-phosphate. Pyruvate + D-Glyceraldehyde 3-phosphate <=> 1-Deoxy-D-xylulose 5-phosphate + CO2 (R05636, EC 2.2.1.7). Catalysed by 1-deoxy-D-xylulose-5-phosphate synthase: dxs (G3A56_07100).
(2) 1-Deoxy-D-xylulose 5-phosphate <=> 2-C-Methyl-D-erythritol 4-phosphate. 2-C-Methyl-D-erythritol 4-phosphate + NADP+ <=> 1-Deoxy-D-xylulose 5-phosphate + NADPH + H+ (R05688, EC 1.1.1.267). Catalysed by 1-deoxy-D-xylulose-5-phosphate reductoisomerase: G3A56_12710.
(3) 2-C-Methyl-D-erythritol 4-phosphate <=> 4-(Cytidine 5'-diphospho)-2-C-methyl-D-erythritol. 2-C-Methyl-D-erythritol 4-phosphate + CTP <=> 4-(Cytidine 5'-diphospho)-2-C-methyl-D-erythritol + Diphosphate (R05633, EC 2.7.7.60). Catalysed by 2-C-methyl-D-erythritol 4-phosphate cytidylyltransferase / 2-C-methyl-D-erythritol 2,4-cyclodiphosphate synthase: G3A56_03880.
(4) 4-(Cytidine 5'-diphospho)-2-C-methyl-D-erythritol <=> 2-Phospho-4-(cytidine 5'-diphospho)-2-C-methyl-D-erythritol. 4-(Cytidine 5'-diphospho)-2-C-methyl-D-erythritol + ATP <=> 2-Phospho-4-(cytidine 5'-diphospho)-2-C-methyl-D-erythritol + ADP (R05634, EC 2.7.1.148). Catalysed by 4-diphosphocytidyl-2-C-methyl-D-erythritol kinase: G3A56_07960.
(5) 2-Phospho-4-(cytidine 5'-diphospho)-2-C-methyl-D-erythritol <=> 2-C-Methyl-D-erythritol 2,4-cyclodiphosphate. 2-Phospho-4-(cytidine 5'-diphospho)-2-C-methyl-D-erythritol <=> 2-C-Methyl-D-erythritol 2,4-cyclodiphosphate + CMP (R05637, EC 4.6.1.12). Catalysed by 2-C-methyl-D-erythritol 4-phosphate cytidylyltransferase / 2-C-methyl-D-erythritol 2,4-cyclodiphosphate synthase: G3A56_03880.
(6) 2-C-Methyl-D-erythritol 2,4-cyclodiphosphate <=> 1-Hydroxy-2-methyl-2-butenyl 4-diphosphate. Reaction R08689 or R10859. No gene is listed for this step.
(7) 1-Hydroxy-2-methyl-2-butenyl 4-diphosphate <=> Isopentenyl diphosphate. 1-Hydroxy-2-methyl-2-butenyl 4-diphosphate + 2 Reduced ferredoxin + 2 H+ <=> Isopentenyl diphosphate + 2 Oxidized ferredoxin + H2O (R05884, EC 1.17.7.4). Catalysed by 4-hydroxy-3-methylbut-2-en-1-yl diphosphate reductase: ispH (G3A56_06945).
(8) Isopentenyl diphosphate <=> Dimethylallyl diphosphate. Reaction R01123. No gene is listed for this step.

Siroheme biosynthesis, glutamyl-tRNA => siroheme (module M00846, partly present):
(1) L-Glutamyl-tRNA(Glu) <=> (S)-4-Amino-5-oxopentanoate. Reaction R04109. No gene is listed for this step.
(2) (S)-4-Amino-5-oxopentanoate <=> 5-Aminolevulinate. Reaction R02272. No gene is listed for this step.
(3) 5-Aminolevulinate <=> Porphobilinogen. Reaction R00036 (hemB), as in step 4 of module M00121.
(4) Porphobilinogen <=> Hydroxymethylbilane. Reaction R00084 (hemC), as in step 5 of module M00121.
(5) Hydroxymethylbilane <=> Uroporphyrinogen III. Reaction R03165 (G3A56_12510), as in step 6 of module M00121.
(6) Uroporphyrinogen III <=> Precorrin 2. 2 S-Adenosyl-L-methionine + Uroporphyrinogen III <=> 2 S-Adenosyl-L-homocysteine + Precorrin 2 (R03194, EC 2.1.1.107). Catalysed by uroporphyrin-III C-methyltransferase / precorrin-2 dehydrogenase / sirohydrochlorin ferrochelatase: cobA (G3A56_03825), cobA (G3A56_21500); uroporphyrin-III C-methyltransferase: cobA (G3A56_11820).
(7) Precorrin 2 <=> Sirohydrochlorin. Precorrin 2 + NAD+ <=> Sirohydrochlorin + NADH + H+ (R03947, EC 1.3.1.76). Catalysed by uroporphyrin-III C-methyltransferase / precorrin-2 dehydrogenase / sirohydrochlorin ferrochelatase: cobA.
(8) Sirohydrochlorin <=> Siroheme. Siroheme + 2 H+ <=> Fe2+ + Sirohydrochlorin (R02864, EC 4.99.1.4). Catalysed by uroporphyrin-III C-methyltransferase / precorrin-2 dehydrogenase / sirohydrochlorin ferrochelatase: cobA.

Ornithine-ammonia cycle (module M00978, partly present):
(1) Ammonia <=> L-Glutamine. ATP + L-Glutamate + Ammonia <=> ADP + Orthophosphate + L-Glutamine (R00253, EC 6.3.1.2). Catalysed by glutamine synthetase: glnA (G3A56_01245), G3A56_08075, G3A56_10540, G3A56_13885, G3A56_15245.
(2) L-Glutamine <=> Carbamoyl phosphate. 2 ATP + L-Glutamine + HCO3- + H2O <=> 2 ADP + Orthophosphate + L-Glutamate + Carbamoyl phosphate (R00575, EC 6.3.5.5). Catalysed by carbamoyl-phosphate synthase small subunit: carA (G3A56_15095).
(3) Carbamoyl phosphate <=> L-Citrulline. Carbamoyl phosphate + L-Ornithine <=> Orthophosphate + L-Citrulline (R01398, EC 2.1.3.3). Catalysed by ornithine carbamoyltransferase: argF (G3A56_09335).
(4) L-Citrulline <=> N-(L-Arginino)succinate. ATP + L-Citrulline + L-Aspartate <=> AMP + Diphosphate + N-(L-Arginino)succinate (R01954, EC 6.3.4.5). Catalysed by argininosuccinate synthase: G3A56_12435.
(5) N-(L-Arginino)succinate <=> L-Arginine. N-(L-Arginino)succinate <=> Fumarate + L-Arginine (R01086, EC 4.3.2.1). Catalysed by argininosuccinate lyase: argH (G3A56_19775), argH (G3A56_25095).
(6) L-Arginine <=> CO2 + Ammonia. Reaction R13308. No gene is listed for this step.

Leucine biosynthesis, 2-oxoisovalerate => 2-oxoisocaproate (module M00432, partly present):
(1) 3-Methyl-2-oxobutanoic acid + Acetyl-CoA <=> alpha-Isopropylmalate. alpha-Isopropylmalate + CoA <=> Acetyl-CoA + 3-Methyl-2-oxobutanoic acid + H2O (R01213, EC 2.3.3.13). Catalysed by 2-isopropylmalate synthase: leuA (G3A56_14630).
(2) alpha-Isopropylmalate <=> (2R,3S)-3-Isopropylmalate. alpha-Isopropylmalate <=> 2-Isopropylmaleate + H2O (R03968, EC 4.2.1.33). Catalysed by 3-isopropylmalate/(R)-2-methylmalate dehydratase large subunit: leuC (G3A56_12225). Then: (2R,3S)-3-Isopropylmalate <=> 2-Isopropylmaleate + H2O (R04001, EC 4.2.1.33). Catalysed by 3-isopropylmalate/(R)-2-methylmalate dehydratase large subunit: leuC.
(3) (2R,3S)-3-Isopropylmalate => 4-Methyl-2-oxopentanoate. (2R,3S)-3-Isopropylmalate + NAD+ <=> (2S)-2-Isopropyl-3-oxosuccinate + NADH + H+ (R04426, EC 1.1.1.85). Catalysed by 3-isopropylmalate dehydrogenase: leuB (G3A56_11835). Then: 4-Methyl-2-oxopentanoate + CO2 <=> (2S)-2-Isopropyl-3-oxosuccinate (R01652). Non-enzymatic.

Phenylalanine biosynthesis, chorismate => phenylpyruvate => phenylalanine (module M00024, partly present):
(1) Chorismate <=> Prephenate (R01715, EC 5.4.99.5). Catalysed by chorismate mutase: G3A56_12275.
(2) Prephenate <=> Phenylpyruvate. Prephenate <=> Phenylpyruvate + H2O + CO2 (R01373, EC 4.2.1.51). Catalysed by prephenate dehydratase: G3A56_11135.
(3) Phenylpyruvate <=> L-Phenylalanine. L-Phenylalanine + 2-Oxoglutarate <=> Phenylpyruvate + L-Glutamate (R00694, EC 2.6.1.1, 2.6.1.9). Catalysed by aspartate aminotransferase: G3A56_14975; histidinol-phosphate aminotransferase: G3A56_05755, G3A56_19845.

Pantothenate biosynthesis, valine/L-aspartate => pantothenate (module M00119, partly present):
(1) L-Valine <=> 3-Methyl-2-oxobutanoic acid. Reaction R01214 (G3A56_06460), as in step 5 of module M00019.
(2) 3-Methyl-2-oxobutanoic acid <=> 2-Dehydropantoate. 5,10-Methylenetetrahydrofolate + 3-Methyl-2-oxobutanoic acid + H2O <=> Tetrahydrofolate + 2-Dehydropantoate (R01226, EC 2.1.2.11). Catalysed by 3-methyl-2-oxobutanoate hydroxymethyltransferase: panB (G3A56_19220).
(3) 2-Dehydropantoate <=> (R)-Pantoate. Reaction R02472. No gene is listed for this step.
(4) New starting compound: L-Aspartate <=> beta-Alanine. Reaction R00489. No gene is listed for this step.
(5) (R)-Pantoate + beta-Alanine <=> Pantothenate. ATP + (R)-Pantoate + beta-Alanine <=> AMP + Diphosphate + Pantothenate (R02473, EC 6.3.2.1). Catalysed by pantoate--beta-alanine ligase: G3A56_19215.

Trehalose biosynthesis, D-glucose-1P => trehalose (module M00565, partly present):
(1) D-Glucose 1-phosphate <=> ADP-glucose. ATP + D-Glucose 1-phosphate <=> Diphosphate + ADP-glucose (R00948, EC 2.7.7.27). Catalysed by glucose-1-phosphate adenylyltransferase: glgC (G3A56_22570).
(2) ADP-glucose <=> Amylose. ADP-glucose + Amylose <=> ADP + Amylose (R02421, EC 2.4.1.21). Catalysed by starch synthase: glgA (G3A56_22565).
(3) Amylose <=> Starch (R02110, EC 2.4.1.18). Catalysed by 1,4-alpha-glucan branching enzyme: glgB (G3A56_22575).
(4) Starch <=> Maltodextrin. Reaction R11261. No gene is listed for this step.
(5) Maltodextrin <=> 1-alpha-D-[(1->4)-alpha-D-Glucosyl](n-1)-alpha-D-glucopyranoside. Reaction R01824. No gene is listed for this step.
(6) 1-alpha-D-[(1->4)-alpha-D-Glucosyl](n-1)-alpha-D-glucopyranoside <=> alpha,alpha-Trehalose. Reaction R11256. No gene is listed for this step.

C10-C20 isoprenoid biosynthesis, bacteria (module M00364, partly present):
(1) Dimethylallyl diphosphate + Isopentenyl diphosphate <=> Geranyl diphosphate. Dimethylallyl diphosphate + Isopentenyl diphosphate <=> Diphosphate + Geranyl diphosphate (R01658, EC 2.5.1.1). Catalysed by farnesyl diphosphate synthase: G3A56_12170.
(2) Geranyl diphosphate + Isopentenyl diphosphate <=> trans,trans-Farnesyl diphosphate. Geranyl diphosphate + Isopentenyl diphosphate <=> Diphosphate + trans,trans-Farnesyl diphosphate (R02003, EC 2.5.1.10). Catalysed by farnesyl diphosphate synthase: G3A56_12170.
(3) trans,trans-Farnesyl diphosphate + Isopentenyl diphosphate <=> Geranylgeranyl diphosphate. Reaction R02061. No gene is listed for this step.

Further reactions:
- Geranylgeranyl diphosphate <=> Prephytoene diphosphate. 2 Geranylgeranyl diphosphate <=> Diphosphate + Prephytoene diphosphate (R02065, EC 2.5.1.32). Catalysed by 15-cis-phytoene synthase: G3A56_03300.
- Prephytoene diphosphate <=> 15-cis-Phytoene. Prephytoene diphosphate <=> Diphosphate + 15-cis-Phytoene (R04218, EC 2.5.1.32). Catalysed by 15-cis-phytoene synthase: G3A56_03300.
- Acetyl-CoA <=> Acetoacetyl-CoA. 2 Acetyl-CoA <=> CoA + Acetoacetyl-CoA (R00238, EC 2.3.1.9). Catalysed by acetyl-CoA C-acetyltransferase: G3A56_08570, G3A56_11950, G3A56_19180.
- (5S,6S)-6-Amino-5-hydroxycyclohexa-1,3-diene-1-carboxylate <=> (1R,6S)-6-Amino-5-oxocyclohex-2-ene-1-carboxylate (R09707, EC 5.3.3.17). Catalysed by trans-2,3-dihydro-3-hydroxyanthranilate isomerase: G3A56_04180.
- Chorismate <=> Isochorismate (R01717, EC 5.4.4.2). Catalysed by isochorismate synthase: G3A56_23865.
- 2-Phosphoglycolate <=> Glycolate. 2-Phosphoglycolate + H2O <=> Glycolate + Orthophosphate (R01334, EC 3.1.3.18). Catalysed by phosphoglycolate phosphatase: G3A56_03740, G3A56_07605.
- Glycolate + Oxygen <=> Glyoxylate + Hydrogen peroxide (R00475, EC 1.1.3.15). Catalysed by glycolate dehydrogenase FAD-linked subunit: G3A56_07780; glycolate dehydrogenase FAD-binding subunit: glcE (G3A56_07775); glycolate dehydrogenase iron-sulfur subunit: glcF (G3A56_07770).
- Hydrogen peroxide <=> Oxygen. 2 Hydrogen peroxide <=> Oxygen + 2 H2O (R00009, EC 1.11.1.6). Catalysed by catalase: G3A56_16505.
- Glycine <=> L-Serine. 5,10-Methylenetetrahydrofolate + Glycine + H2O <=> Tetrahydrofolate + L-Serine (R00945, EC 2.1.2.1). Catalysed by glycine hydroxymethyltransferase: G3A56_04990, G3A56_25800.
- Hydroxypyruvate <=> D-Glycerate. D-Glycerate + NAD+ <=> Hydroxypyruvate + NADH + H+ (R01388, EC 1.1.1.26, 1.1.1.81). Catalysed by glyoxylate reductase: G3A56_11245; glyoxylate/hydroxypyruvate reductase: G3A56_18805, G3A56_22430.
- Hydroxypyruvate <=> D-Glycerate. D-Glycerate + NADP+ <=> Hydroxypyruvate + NADPH + H+ (R01392, EC 1.1.1.79, 1.1.1.81). Catalysed by glyoxylate/hydroxypyruvate reductase: G3A56_18805, G3A56_22430.
- Glycine <=> Ammonia. Glycine + Tetrahydrofolate + NAD+ <=> 5,10-Methylenetetrahydrofolate + Ammonia + CO2 + NADH + H+ (R01221, EC 1.4.1.27). Catalysed by glycine cleavage system P protein (glycine dehydrogenase): gcvP (G3A56_03785); dihydrolipoyl dehydrogenase: lpdA (G3A56_03920), G3A56_12615; glycine cleavage system T protein (aminomethyltransferase): gcvT (G3A56_03775); glycine cleavage system H protein: gcvH (G3A56_03780).
- Demethylmenaquinol <=> Menaquinol. Demethylmenaquinol + S-Adenosyl-L-methionine <=> Menaquinol + S-Adenosyl-L-homocysteine (R09736, EC 2.1.1.163). Catalysed by demethylmenaquinone methyltransferase / 2-methoxy-6-polyprenyl-1,4-benzoquinol methylase: ubiE (G3A56_09860).
- 2-Polyprenyl-6-hydroxyphenol <=> 2-Polyprenyl-6-methoxyphenol. 2-Polyprenyl-6-hydroxyphenol + S-Adenosyl-L-methionine <=> 2-Polyprenyl-6-methoxyphenol + S-Adenosyl-L-homocysteine (R08769, EC 2.1.1.222). Catalysed by 2-polyprenyl-6-hydroxyphenyl methylase / 3-demethylubiquinone-9 3-methyltransferase: ubiG (G3A56_19335).
- 2-Polyprenyl-6-methoxyphenol <=> 2-Methoxy-6-all-trans-polyprenyl-1,4-benzoquinol. 2-Polyprenyl-6-methoxyphenol + Oxygen <=> 2-Methoxy-6-all-trans-polyprenyl-1,4-benzoquinol + H2O (R12658, EC 1.14.13.-). Catalysed by 2-octaprenyl-6-methoxyphenol hydroxylase: G3A56_01125, G3A56_12020.
- 2-Methoxy-6-all-trans-polyprenyl-1,4-benzoquinol <=> 5-Methoxy-2-methyl-3-(all-trans-polyprenyl)benzene-1,4-diol. S-Adenosyl-L-methionine + 2-Methoxy-6-all-trans-polyprenyl-1,4-benzoquinol <=> S-Adenosyl-L-homocysteine + 5-Methoxy-2-methyl-3-(all-trans-polyprenyl)benzene-1,4-diol (R09737, EC 2.1.1.201). Catalysed by demethylmenaquinone methyltransferase / 2-methoxy-6-polyprenyl-1,4-benzoquinol methylase: ubiE.
- 3-Demethylubiquinol <=> Ubiquinol. S-Adenosyl-L-methionine + 3-Demethylubiquinol <=> S-Adenosyl-L-homocysteine + Ubiquinol (R12657, EC 2.1.1.64). Catalysed by 2-polyprenyl-6-hydroxyphenyl methylase / 3-demethylubiquinone-9 3-methyltransferase: ubiG.
- D-Fructose 6-phosphate <=> D-Mannose 6-phosphate. D-Mannose 6-phosphate <=> D-Fructose 6-phosphate (R00772, EC 5.3.1.8). Catalysed by mannose-1-phosphate guanylyltransferase / mannose-6-phosphate isomerase: G3A56_18495, G3A56_24860; mannose-6-phosphate isomerase: G3A56_18280.
- D-Mannose 6-phosphate <=> D-Mannose 1-phosphate (R01818, EC 5.4.2.8). Catalysed by phosphomannomutase: G3A56_14090.
- D-Mannose 1-phosphate <=> GDP-mannose. GTP + D-Mannose 1-phosphate <=> Diphosphate + GDP-mannose (R00885, EC 2.7.7.13). Catalysed by mannose-1-phosphate guanylyltransferase / mannose-6-phosphate isomerase: G3A56_18495, G3A56_24860.
- GDP-mannose <=> GDP-L-galactose (R00889, EC 5.1.3.18). Catalysed by GDP-D-mannose 3', 5'-epimerase: G3A56_24825.
- L-Galactose <=> L-Galactono-1,4-lactone. L-Galactose + NAD+ <=> L-Galactono-1,4-lactone + NADH + H+ (R07675, EC 1.1.1.122). Catalysed by D-threo-aldose 1-dehydrogenase: G3A56_11710.
- Glycine <=> 5-Aminolevulinate. Succinyl-CoA + Glycine <=> 5-Aminolevulinate + CoA + CO2 (R00830, EC 2.3.1.37). Catalysed by 5-aminolevulinate synthase: hemA (G3A56_12705).
- Anthraniloyl-CoA <=> 2-Methylquinolin-4-ol. Anthraniloyl-CoA + 2 Malonyl-CoA <=> 2-Methylquinolin-4-ol + 3 CO2 + 3 CoA (R12049, EC 2.3.1.-). Catalysed by acyl carrier protein: G3A56_05350, G3A56_17250.
- Indoleglycerol phosphate <=> Indole. Indoleglycerol phosphate <=> Indole + D-Glyceraldehyde 3-phosphate (R02340, EC 4.2.1.20). Catalysed by tryptophan synthase alpha chain: G3A56_11525; tryptophan synthase beta chain: trpB.
- L-Arogenate <=> L-Tyrosine. L-Arogenate + NAD+ <=> L-Tyrosine + CO2 + NADH + H+ (R00732, EC 1.3.1.43). Catalysed by cyclohexadieny/prephenate dehydrogenase: G3A56_19840.
- L-Arogenate <=> L-Phenylalanine. L-Arogenate <=> L-Phenylalanine + H2O + CO2 (R00691, EC 4.2.1.51). Catalysed by prephenate dehydratase: G3A56_11135.
- 3-Dehydroshikimate <=> 3,4-Dihydroxybenzoate. 3-Dehydroshikimate <=> 3,4-Dihydroxybenzoate + H2O (R01627, EC 4.2.1.118). Catalysed by 3-dehydroshikimate dehydratase: G3A56_24490.
- L-Glutamate + L-Cysteine => gamma-L-Glutamyl-L-cysteine. ATP + L-Glutamate + L-Cysteine <=> ADP + Orthophosphate + gamma-L-Glutamyl-L-cysteine (R00894, EC 6.3.2.2). Catalysed by glutamate---cysteine ligase: G3A56_07825.
- trans,trans-Farnesyl diphosphate <=> di-trans,poly-cis-Undecaprenyl diphosphate. trans,trans-Farnesyl diphosphate + 8 Isopentenyl diphosphate <=> di-trans,poly-cis-Undecaprenyl diphosphate + 8 Diphosphate (R06447, EC 2.5.1.31). Catalysed by undecaprenyl diphosphate synthase: G3A56_04025.
- trans,trans-Farnesyl diphosphate <=> all-trans-Octaprenyl diphosphate. trans,trans-Farnesyl diphosphate + 5 Isopentenyl diphosphate <=> all-trans-Octaprenyl diphosphate + 5 Diphosphate (R09248, EC 2.5.1.90). Catalysed by octaprenyl-diphosphate synthase: G3A56_07950.
- Acyl-carrier protein + Malonyl-CoA <=> Malonyl-[acyl-carrier protein]. Malonyl-CoA + Acyl-carrier protein <=> CoA + Malonyl-[acyl-carrier protein] (R01626, EC 2.3.1.39). Catalysed by [acyl-carrier-protein] S-malonyltransferase: fabD (G3A56_05360).
- Acetyl-CoA <=> Malonyl-CoA. ATP + Acetyl-CoA + HCO3- <=> ADP + Orthophosphate + Malonyl-CoA (R00742, EC 6.4.1.2). Catalysed by acetyl-CoA carboxylase, biotin carboxylase subunit: accC (G3A56_04260), accC (G3A56_21315); acetyl-CoA carboxylase carboxyl transferase subunit alpha: G3A56_19930; acetyl-CoA carboxylase carboxyl transferase subunit beta: G3A56_11520; acetyl-CoA carboxylase biotin carboxyl carrier protein: G3A56_04255, accB (G3A56_21310), G3A56_21320; acetyl-CoA/propionyl-CoA/long-chain acyl-CoA carboxylase, biotin carboxylase, biotin carboxyl carrier protein: G3A56_21570.
- Acetaldehyde <=> Acetate. Acetaldehyde + NAD+ + H2O <=> Acetate + NADH + H+ (R00710, EC 1.2.1.3). Catalysed by aldehyde dehydrogenase (NAD+): G3A56_18815.
- Acetate <=> Acetyl-CoA. ATP + Acetate + CoA <=> AMP + Diphosphate + Acetyl-CoA (R00235, EC 6.2.1.1). Catalysed by acetyl-CoA synthetase: acs (G3A56_12065).
- cis-beta-D-Glucosyl-2-hydroxycinnamate <=> cis-2-Hydroxycinnamate. cis-beta-D-Glucosyl-2-hydroxycinnamate + H2O <=> cis-2-Hydroxycinnamate + D-Glucose (R04998, EC 3.2.1.21). Catalysed by beta-glucosidase: G3A56_24265.
- Acetaldehyde <=> Acetate. Acetaldehyde + NADP+ + H2O <=> Acetate + NADPH + H+ (R00711, EC 1.2.1.-). Catalysed by aldehyde dehydrogenase: G3A56_14845.
- Malonyl-CoA <=> Dodecanoyl-[acyl-carrier protein]. Malonyl-CoA + Acetyl-CoA <=> Dodecanoyl-[acyl-carrier protein] (R11671). Catalysed by 3-oxoacyl-[acyl-carrier protein] reductase: fabG (G3A56_05355), G3A56_05860, G3A56_22030; enoyl-[acyl-carrier protein] reductase I: fabI (G3A56_07035), fabI (G3A56_10755); [acyl-carrier-protein] S-malonyltransferase: fabD.
- L-Aspartate <=> Oxaloacetate. L-Aspartate + 2-Oxoglutarate <=> Oxaloacetate + L-Glutamate (R00355, EC 2.6.1.1). Catalysed by aspartate aminotransferase: G3A56_14975.
- Oxaloacetate <=> Phosphoenolpyruvate. ATP + Oxaloacetate <=> ADP + Phosphoenolpyruvate + CO2 (R00341, EC 4.1.1.49). Catalysed by phosphoenolpyruvate carboxykinase (ATP): G3A56_11445.
- Pyruvate <=> Phosphoenolpyruvate. ATP + Pyruvate <=> ADP + Phosphoenolpyruvate (R00200, EC 2.7.1.40). Catalysed by pyruvate kinase: pyk (G3A56_20775).
- Pyruvate <=> Acetyl-CoA. Pyruvate + CoA + NAD+ <=> Acetyl-CoA + CO2 + NADH + H+ (R00209, EC 1.2.1.104). Catalysed by pyruvate dehydrogenase E1 component subunit alpha: pdhA (G3A56_03940); pyruvate dehydrogenase E1 component subunit beta: G3A56_03935; dihydrolipoyl dehydrogenase: lpdA, G3A56_12615; pyruvate dehydrogenase E2 component (dihydrolipoyllysine-residue acetyltransferase): G3A56_03930.
